Pathway: Flagellar assembly - Elizabethkingia sp. M8
KEGG pathway eliz02040
Organism: Elizabethkingia sp. M8 (Prokaryotes > Bacteria > Bacteroidota > Elizabethkingia)
The steps and any description are KEGG's general ones. This genome's genes are matched to them by orthology.
Class: Cellular Processes > Cell motility

## Genes
* JCR23_01095: OmpA family protein [K02557]
* JCR23_00360: RNA polymerase sigma factor RpoD/SigA [K03086]
* rpoN (JCR23_14250): RNA polymerase factor sigma-54 [K03092]
